Path2Models BMID000000141906: Glycolysis / Gluconeogenesis
Organism: Aggregatibacter actinomycetemcomitans serotype C (strain D11S-1)
36 reactions and 53 genes.
The model assigns no subsystems; reactions are grouped by the KEGG pathway of their KEGG reaction, so a group may be only a fragment of its pathway. Arrows are two-way because the pipeline did not curate directions.

- D-fructofuranose 1,6-bisphosphate(4-) ⇌ D-glyceraldehyde 3-phosphate + glycerone phosphate in the intracellular. D-fructose-1,6-bisphosphate D-glyceraldehyde-3-phosphate-lyase (glycerone-phosphate-forming) (EC 4.1.2.13), encoded by D11S_0357 or MetaCyc_GJBF_31_MONOMER or MetaCyc_GJBF_356_MONOMER or MetaCyc_GJBF_1391_MONOMER. KEGG R01068, R01070.
- H(+) + NADH(2-) + 3-phosphonato-D-glyceroyl phosphate(4-) ⇌ D-glyceraldehyde 3-phosphate + NAD(+) + phosphate in the intracellular. D-glyceraldehyde-3-phosphate:NAD+ oxidoreductase (phosphorylating) (EC 1.2.1.12, 1.2.1.13, 1.2.1.59), encoded by D11S_1462 or MetaCyc_GJBF_1460_MONOMER. KEGG R01061.
- glycerone phosphate ⇌ D-glyceraldehyde 3-phosphate in the intracellular. D-glyceraldehyde-3-phosphate aldose-ketose-isomerase (EC 5.3.1.1), encoded by D11S_2097 or MetaCyc_GJBF_2094_MONOMER. KEGG R01015.
- H(+) + 3-phosphonato-D-glyceroyl phosphate(4-) + NADPH ⇌ NADP(+) + D-glyceraldehyde 3-phosphate + phosphate in the intracellular. D-glyceraldehyde-3-phosphate:NADP+ oxidoreductase (phosphorylating) (EC 1.2.1.13, 1.2.1.59), encoded by D11S_1462 or MetaCyc_GJBF_1460_MONOMER. KEGG R01063.
- 2 H(+) + 3-phospho-D-glycerate + 2 reduced ferredoxin ⇌ 2 oxidized ferredoxin + H2O + D-glyceraldehyde 3-phosphate in the intracellular. D-glyceraldehyde-3-phosphate:ferredoxin oxidoreductase (EC 1.2.7.5, 1.2.7.6), no gene assigned. KEGG R07159.
- H2O + NADP(+) + D-glyceraldehyde 3-phosphate ⇌ 2 H(+) + 3-phospho-D-glycerate + NADPH in the intracellular. D-glyceraldehyde 3-phosphate:NADP+ oxidoreductase (EC 1.2.1.9), encoded by MetaCyc_GJBF_1460_MONOMER. KEGG R01058.
- 3-phospho-D-glycerate ⇌ 2-phospho-D-glycerate in the intracellular. 2-Phospho-D-glycerate 2,3-phosphomutase (EC 5.4.2.1, 5.4.2.4), encoded by D11S_0142 or D11S_0705 or D11S_1291 or MetaCyc_GJBF_142_MONOMER or MetaCyc_GJBF_705_MONOMER or MetaCyc_GJBF_1290_MONOMER. KEGG R01518.
- H2O + phosphoenolpyruvate ⇌ 2-phospho-D-glycerate in the intracellular. 2-phospho-D-glycerate hydro-lyase (phosphoenolpyruvate-forming) (EC 4.2.1.11), encoded by D11S_0646 or MetaCyc_GJBF_646_MONOMER. KEGG R00658.
- 3-phosphonato-D-glyceroyl phosphate(4-) + ADP ⇌ 3-phospho-D-glycerate + ATP in the intracellular. ATP:3-phospho-D-glycerate 1-phosphotransferase (EC 2.7.2.3), encoded by D11S_0356 or MetaCyc_GJBF_355_MONOMER or MetaCyc_GJBF_575_MONOMER. KEGG R01512.
- H(+) + CO(2) + reduced ferredoxin + acetyl-CoA(4-) ⇌ CoA + oxidized ferredoxin + pyruvate in the intracellular. pyruvate:ferredoxin 2-oxidoreductase (CoA-acetylating) (EC 1.2.7.-, 1.2.7.1), encoded by D11S_1236 or D11S_1237 or D11S_1238 or D11S_1949. KEGG R01196.
- H(+) + H(+) + pyruvate + Thiamine diphosphate ⇌ CO(2) + 2-Hydroxyethyl-ThPP in the intracellular. pyruvate:thiamin diphosphate acetaldehydetransferase (decarboxylating) (EC 1.2.4.1, 2.2.1.6, 4.1.1.1), encoded by D11S_1236 or D11S_0362 or D11S_1237 or D11S_1238 or MetaCyc_GJBF_1235_MONOMER. KEGG R00014.
- H(+) + [Dihydrolipoyllysine-residue acetyltransferase] S-acetyldihydrolipoyllysine + Thiamine diphosphate ⇌ 2-Hydroxyethyl-ThPP + Enzyme N6-(lipoyl)lysine in the intracellular. R03270 (EC 1.2.4.1), encoded by D11S_1236 or D11S_1237 or D11S_1238. KEGG R03270.
- H(+) + NADH(2-) + Enzyme N6-(lipoyl)lysine ⇌ dihydrolipoylprotein + NAD(+) in the intracellular. enzyme N6-(dihydrolipoyl)lysine:NAD+ oxidoreductase (EC 1.8.1.4), encoded by D11S_1238 or D11S_1753 or D11S_1754 or D11S_1236 or D11S_1237. KEGG R07618.
- dihydrolipoylprotein + acetyl-CoA(4-) ⇌ CoA + [Dihydrolipoyllysine-residue acetyltransferase] S-acetyldihydrolipoyllysine in the intracellular. acetyl-CoA:enzyme N6-(dihydrolipoyl)lysine S-acetyltransferase (EC 2.3.1.12), encoded by D11S_1237 or D11S_1236 or D11S_1238. KEGG R02569.
- H(+) + NADH(2-) + acetaldehyde ⇌ ethanol + NAD(+) in the intracellular. ethanol:NAD+ oxidoreductase (EC 1.1.1.1, 1.1.1.6, 1.1.1.71, 1.1.1.78), encoded by D11S_0481 or D11S_1811. KEGG R00754.
- H(+) + NADPH + acetaldehyde ⇌ ethanol + NADP(+) in the intracellular. Ethanol:NADP+ oxidoreductase (EC 1.1.1.1, 1.1.1.184, 1.1.1.191, 1.1.1.2, 1.1.1.21, 1.1.1.215, 1.1.1.263, 1.1.1.265, 1.1.1.283, 1.1.1.71, 1.1.1.72, 1.1.1.79, 1.1.1.91), encoded by D11S_0481 or D11S_1811. KEGG R00746.
- 2 H(+) + 2 ferrocytochrome c + acetaldehyde ⇌ 2 ferricytochrome c + ethanol in the intracellular. ethanol:cytochrome c oxidoreductase (EC 1.1.2.8), encoded by D11S_0481 or D11S_1811. KEGG R05198.
- 2 H(+) + 2 a reduced cytochrome cL + acetaldehyde ⇌ ethanol + 2 Cytochrome cL in the intracellular. ethanol:cytochrome c oxidoreductase (EC 1.1.2.7), encoded by D11S_0481 or D11S_1811. KEGG R09127.
- H(+) + NADH(2-) + pyruvate ⇌ (S)-lactate + NAD(+) in the intracellular. (S)-Lactate:NAD+ oxidoreductase (EC 1.1.1.27), encoded by D11S_1786 or MetaCyc_GJBF_1783_MONOMER. KEGG R00703.
- CO(2) + ADP + phosphoenolpyruvate ⇌ ATP + oxaloacetate in the intracellular. ATP:oxaloacetate carboxy-lyase (transphosphorylating;phosphoenolpyruvate-forming) (EC 4.1.1.49), encoded by D11S_0689 or MetaCyc_GJBF_689_MONOMER or MetaCyc_GJBF_1043_MONOMER. KEGG R00341.
- H(+) + oxaloacetate + GTP ⇌ CO(2) + GDP(2-) + phosphoenolpyruvate in the intracellular. GTP:oxaloacetate carboxy-lyase (adding GTP;phosphoenolpyruvate-forming) (EC 4.1.1.32), encoded by D11S_0689 or MetaCyc_GJBF_689_MONOMER or MetaCyc_GJBF_1043_MONOMER. KEGG R00431.
- H(+) + CO(2) + phosphoenolpyruvate + IDP ⇌ ITP(3-) + oxaloacetate in the intracellular. ITP:oxaloacetate carboxy-lyase (adding ITP; phosphoenolpyruvate-forming) (EC 4.1.1.32, 4.1.1.49), encoded by D11S_0689. KEGG R00726.
- pyruvate + ATP ⇌ H(+) + ADP + phosphoenolpyruvate in the intracellular. ATP:pyruvate 2-O-phosphotransferase (EC 2.7.1.40), encoded by D11S_1390 or D11S_0868 or MetaCyc_GJBF_1389_MONOMER. KEGG R00200.
- H(+) + D-fructofuranose 1,6-bisphosphate(4-) + ADP ⇌ ATP + beta-D-fructofuranose 6-phosphate(2-) in the intracellular. ATP:D-fructose-6-phosphate 1-phosphotransferase (EC 2.7.1.11), encoded by D11S_1956 or D11S_0310 or D11S_1911 or MetaCyc_GJBF_1953_MONOMER or MetaCyc_GJBF_1955_MONOMER. KEGG R00756, R04779.
- H2O + D-fructofuranose 1,6-bisphosphate(4-) ⇌ beta-D-fructofuranose 6-phosphate(2-) + phosphate in the intracellular. D-Fructose-1,6-bisphosphate 1-phosphohydrolase (EC 3.1.3.11), encoded by D11S_0310 or D11S_1911 or D11S_1956 or MetaCyc_GJBF_309_MONOMER or MetaCyc_GJBF_1908_MONOMER. KEGG R00762, R04780.
- beta-D-fructofuranose 6-phosphate(2-) ⇌ alpha-D-glucose 6-phosphate(2-) in the intracellular. alpha-D-Glucose 6-phosphate ketol-isomerase (EC 5.3.1.9), encoded by D11S_0990 or MetaCyc_GJBF_989_MONOMER. KEGG R02740.
- 2 H(+) + alpha-D-glucose 6-phosphate(2-) + Protein histidine ⇌ D-glucopyranose + Protein N(pi)-phospho-L-histidine in the intracellular. Protein-N(pai)-phosphohistidine:sugar N(pai)-phosphotransferase (EC 2.7.1.69), encoded by D11S_0975 or D11S_1163. KEGG R02738.
- 2 H(+) + arbutin 6-phosphate + Protein histidine ⇌ hydroquinone O-beta-D-glucopyranoside + Protein N(pi)-phospho-L-histidine in the intracellular. Protein-N(pai)-phosphohistidine:sugar N(pai)-phosphotransferase (EC 2.7.1.69), encoded by D11S_0975. KEGG R05132.
- 2 H(+) + salicin-6-phosphate + Protein histidine ⇌ salicin + Protein N(pi)-phospho-L-histidine in the intracellular. Protein-N(pai)-phosphohistidine:sugar N(pai)-phosphotransferase (EC 2.7.1.69), encoded by D11S_0975. KEGG R04394.
- alpha-D-glucose 6-phosphate(2-) ⇌ beta-D-glucose 6-phosphate(2-) in the intracellular. alpha-D-Glucose 6-phosphate ketol-isomerase (EC 5.1.3.15, 5.3.1.9), encoded by D11S_0990 or D11S_1682. KEGG R02739.
- beta-D-fructofuranose 6-phosphate(2-) ⇌ beta-D-glucose 6-phosphate(2-) in the intracellular. D-glucose-6-phosphate aldose-ketose-isomerase (EC 5.3.1.9), encoded by D11S_0990 or MetaCyc_GJBF_989_MONOMER. KEGG R00771, R03321.
- H(+) + beta-D-glucose 6-phosphate(2-) + ADP ⇌ beta-D-glucose + ATP in the intracellular. ATP:beta-D-glucose 6-phosphotransferase (EC 2.7.1.1, 2.7.1.2), no gene assigned. KEGG R01600.
- beta-D-glucose ⇌ alpha-D-glucose in the intracellular. D-glucose 1-epimerase (EC 5.1.3.3), encoded by D11S_0853 or MetaCyc_GJBF_853_MONOMER or MetaCyc_GJBF_1679_MONOMER. KEGG R01602.
- alpha-D-glucose 6-phosphate(2-) ⇌ alpha-D-glucose 1-phosphate(2-) in the intracellular. alpha-D-Glucose 1-phosphate 1,6-phosphomutase (EC 5.4.2.10, 5.4.2.2, 5.4.2.5, 5.4.2.6, 5.4.2.8), encoded by MetaCyc_GJBF_141_MONOMER. KEGG R00959.
- H(+) + AMP + D-fructofuranose 1,6-bisphosphate(4-) ⇌ ADP + beta-D-fructofuranose 6-phosphate(2-) in the intracellular. ADP:D-fructose-6-phosphate 1-phosphotransferase (EC 2.7.1.146), encoded by D11S_0310 or D11S_1911 or D11S_1956. KEGG R05805, R09084.
- H(+) + 2,3-bisphosphonato-D-glycerate(5-) ⇌ 3-phosphonato-D-glyceroyl phosphate(4-) in the intracellular. 3-phospho-D-glycerate 1,2-phosphomutase (EC 5.4.2.1, 5.4.2.4), encoded by MetaCyc_GJBF_142_MONOMER. KEGG R01662.